Valine, leucine, and isoleucine metabolism in Pantoea dispersa
Subsystem of Pantoea.dispersa_B_model (LanCong07/maize), a genome-scale metabolic model of Pantoea dispersa. It holds 8 reactions and 1 gene.
The model file names no subsystems; reactions are grouped by the subsystem or pathway that their identifiers have in BiGG, VMH, KEGG or MetaCyc, so a group may be only a fragment of its pathway.

- 2-Oxobutanoate + H+ + Pyruvate -> (S)-2-Aceto-2-hydroxybutanoate + CO2 in the cytosol. 2-aceto-2-hydroxybutanoate synthase (EC 2.2.1.6), no gene assigned.
- (S)-2-Aceto-2-hydroxybutanoate + H+ + NADPH <-> (R)-2,3-Dihydroxy-3-methylpentanoate + NADP+ in the cytosol. Ketol-acid reductoisomerase (2-Acetolactate) (EC 1.1.1.86), no gene assigned.
- (R)-2,3-Dihydroxy-3-methylpentanoate -> (S)-3-Methyl-2-oxopentanoate + H2O in the cytosol. Dihydroxy-acid dehydratase (2,3-dihydroxy-3-methylpentanoate) (EC 4.2.1.9), encoded by bin2_fa_13.
- H2O + L-Isoleucine + NAD+ <-> (S)-3-Methyl-2-oxopentanoate + H+ + NADH + Ammonium in the cytosol. Valine dehydrogenase, no gene assigned.
- H+ + 2 Pyruvate -> (S)-2-Acetolactate + CO2 in the cytosol. Acetolactate synthase (EC 2.2.1.6), no gene assigned.
- (R)-2,3-Dihydroxy-3-methylbutanoate + NADP+ <-> (S)-2-Acetolactate + H+ + NADPH in the cytosol. Ketol-acid reductoisomerase (2,3-dihydroxy-3-methylbutanoate) (EC 1.1.1.383, 1.1.1.86), no gene assigned.
- (R)-2,3-Dihydroxy-3-methylbutanoate -> 3-Methyl-2-oxobutanoate + H2O in the cytosol. Dihydroxy-acid dehydratase (2,3-dihydroxy-3-methylbutanoate) (EC 4.2.1.9), encoded by bin2_fa_13.
- 2-Oxoglutarate + L-Valine <-> 3-Methyl-2-oxobutanoate + L-Glutamate in the cytosol. Valine transaminase (EC 2.6.1.42, 2.6.1.6), no gene assigned.